# Metabolic pathways - Phyllobacterium sp. 628 (part 8 of 8)
KEGG pathway phyl01100
Organism: Phyllobacterium sp. 628 (Prokaryotes > Bacteria > Alphaproteobacteria > Phyllobacterium)
Derived from the reference map by orthology, which does not show that the pathway is active here.

## Further reactions
L-Fucose <=> L-Fucono-1,5-lactone. L-Fucose + NAD+ <=> L-Fucono-1,5-lactone + NADH + H+ (R08926, EC 1.1.1.122). Catalysed by D-threo-aldose 1-dehydrogenase: HB779_00350.
Nitroalkane <=> Nitrite. Ethylnitronate + Oxygen + Reduced FMN <=> Acetaldehyde + Nitrite + FMN + H2O (R00025, EC 1.13.12.16). Catalysed by nitronate monooxygenase: HB779_07945.
Peptide <=> L-Proline. Peptide + H2O <=> L-Proline + Peptide (R00135, EC 3.4.11.5). Catalysed by proline iminopeptidase: pip (HB779_08135), pip (HB779_23840).
(R)-Malate <=> Pyruvate. (R)-Malate + NAD+ <=> Pyruvate + CO2 + NADH + H+ (R00215, EC 1.1.1.83). Catalysed by tartrate dehydrogenase/decarboxylase / D-malate dehydrogenase: HB779_22500.
4-Hydroxy-2-oxoglutarate <=> Glyoxylate. 4-Hydroxy-2-oxoglutarate <=> Pyruvate + Glyoxylate (R00470, EC 4.1.3.42). Catalysed by 2-dehydro-3-deoxyphosphogluconate aldolase / (4S)-4-hydroxy-2-oxoglutarate aldolase: HB779_20225.
ITP <=> IMP. ITP + H2O <=> IMP + Diphosphate (R00720, EC 3.6.1.66). Catalysed by XTP/dITP diphosphohydrolase: rdgB; nucleoside triphosphate diphosphatase: mazG.
ITP <=> IDP. ATP + IDP <=> ADP + ITP (R00722, EC 2.7.4.6). Catalysed by nucleoside-diphosphate kinase: ndk.
Ethanol <=> Acetaldehyde. Ethanol + NADP+ <=> Acetaldehyde + NADPH + H+ (R00746, EC 1.1.1.2). Catalysed by alcohol dehydrogenase (NADP+): HB779_25225.
Ethanol <=> Acetaldehyde. Ethanol + NAD+ <=> Acetaldehyde + NADH + H+ (R00754, EC 1.1.1.1). Catalysed by alcohol dehydrogenase: HB779_04815, HB779_17645; S-(hydroxymethyl)glutathione dehydrogenase / alcohol dehydrogenase: HB779_06640; alcohol dehydrogenase, propanol-preferring: adhP.
Mannitol <=> D-Fructose. Mannitol + NAD+ <=> D-Fructose + NADH + H+ (R00868, EC 1.1.1.67). Catalysed by mannitol 2-dehydrogenase: HB779_06060.
D-Sorbitol <=> D-Fructose. D-Sorbitol + NAD+ <=> D-Fructose + NADH + H+ (R00875, EC 1.1.1.-). Catalysed by galactitol 2-dehydrogenase / sorbitol dehydrogenase: HB779_06055.
D-Ribose <=> D-Ribose 5-phosphate. ATP + D-Ribose <=> ADP + D-Ribose 5-phosphate (R01051, EC 2.7.1.15). Catalysed by ribokinase: rbsK (HB779_10440), HB779_24515.
O-Acetyl-L-homoserine <=> L-Homocysteine. O-Acetyl-L-homoserine + Hydrogen sulfide <=> L-Homocysteine + Acetate (R01287, EC 2.5.1.49). Catalysed by O-acetylhomoserine (thiol)-lyase: HB779_12680, HB779_18755.
Acyl-[acyl-carrier protein] <=> trans-2,3-Dehydroacyl-[acyl-carrier protein]. Acyl-[acyl-carrier protein] + NADP+ <=> trans-2,3-Dehydroacyl-[acyl-carrier protein] + NADPH + H+ (R01404, EC 1.3.1.10). Catalysed by enoyl-[acyl-carrier protein] reductase I: fabI.
5-Methylcytosine <=> Thymine. 5-Methylcytosine + H2O <=> Thymine + Ammonia (R01411, EC 3.5.4.1). Catalysed by cytosine/creatinine deaminase: HB779_22555.
D-Xylose <=> D-Xylonolactone. D-Xylose + NAD+ <=> D-Xylonolactone + NADH + H+ (R01429, EC 1.1.1.175). Catalysed by D-xylose 1-dehydrogenase: HB779_20635.
D-Xylonate <=> 2-Dehydro-3-deoxy-D-xylonate. D-Xylonate <=> 2-Dehydro-3-deoxy-D-xylonate + H2O (R02429, EC 4.2.1.82). Catalysed by xylonate dehydratase: HB779_05320.
D-Xylose <=> D-Xylulose (R01432, EC 5.3.1.5). Catalysed by xylose isomerase: xylA.
Cob(I)alamin <=> Cobamide coenzyme. ATP + Cob(I)alamin <=> Triphosphate + Cobamide coenzyme (R01492, EC 2.5.1.17). Catalysed by cob(I)alamin adenosyltransferase: HB779_01675; cob(I)alamin adenosyltransferase: cobO.
Deoxycytidine <=> dCMP. dCMP + H2O <=> Deoxycytidine + Orthophosphate (R01664, EC 3.1.3.5, 3.1.3.89). Catalysed by 5'/3'-nucleotidase: surE; 5'-nucleotidase: HB779_11665; 5'-nucleotidase / UDP-sugar diphosphatase: HB779_20260.
Pyridoxal <=> Pyridoxine. Pyridoxine + NADP+ <=> Pyridoxal + NADPH + H+ (R01708, EC 1.1.1.65). Catalysed by pyridoxine 4-dehydrogenase: HB779_13765.
Pyridoxal <=> Pyridoxamine. Pyridoxamine + H2O + Oxygen <=> Pyridoxal + Ammonia + Hydrogen peroxide (R01710, EC 1.4.3.5). Catalysed by pyridoxamine 5'-phosphate oxidase: pdxH.
Pyridoxal <=> Pyridoxine. Pyridoxine + Oxygen <=> Pyridoxal + Hydrogen peroxide (R01711, EC 1.4.3.5). Catalysed by pyridoxamine 5'-phosphate oxidase: pdxH.
(R)-S-Lactoylglutathione <=> (R)-Lactate. (R)-S-Lactoylglutathione + H2O <=> Glutathione + (R)-Lactate (R01736, EC 3.1.2.6). Catalysed by hydroxyacylglutathione hydrolase: gloB (HB779_01805), HB779_19265.
O-Acetyl-L-homoserine <=> L-Homoserine. Acetyl-CoA + L-Homoserine <=> CoA + O-Acetyl-L-homoserine (R01776, EC 2.3.1.31). Catalysed by homoserine O-succinyltransferase/O-acetyltransferase: HB779_05495.
Quinate <=> 3-Dehydroquinate. Quinate + NAD+ <=> 3-Dehydroquinate + NADH + H+ (R01872, EC 1.1.1.24). Catalysed by quinate/shikimate dehydrogenase (NAD+): HB779_22995.
D-Glucosamine <=> D-Glucosamine 6-phosphate. ATP + D-Glucosamine <=> ADP + D-Glucosamine 6-phosphate (R01961, EC 2.7.1.8). Catalysed by glucosamine kinase: HB779_18695.
O-Acetyl-L-homoserine <=> L-Homocysteine. O-Acetyl-L-homoserine + Thiosulfate + Thioredoxin + H+ <=> L-Homocysteine + Sulfite + Thioredoxin disulfide + Acetate (R02026). Catalysed by O-acetylhomoserine (thiol)-lyase: HB779_12680, HB779_18755.
Imidazole-4-acetaldehyde <=> Imidazole-4-acetate. Imidazole-4-acetaldehyde + NAD+ + H2O <=> Imidazole-4-acetate + NADH + H+ (R04065, EC 1.2.1.3). Catalysed by aldehyde dehydrogenase (NAD+): HB779_08460, HB779_13025, HB779_13180, HB779_22625.
Mannitol <=> D-Mannitol 1-phosphate. D-Mannitol 1-phosphate + H2O <=> Mannitol + Orthophosphate (R02167, EC 3.1.3.22). Catalysed by mannitol-1-/sugar-/sorbitol-6-phosphatase: HB779_16455.
Nicotinamide-beta-riboside <=> Nicotinamide. Nicotinamide-beta-riboside + Orthophosphate <=> Nicotinamide + alpha-D-Ribose 1-phosphate (R02294, EC 2.4.2.1). Catalysed by purine-nucleoside phosphorylase: HB779_05795.
Nicotinamide-beta-riboside <=> Nicotinamide D-ribonucleotide. Nicotinamide D-ribonucleotide + H2O <=> Nicotinamide-beta-riboside + Orthophosphate (R02323, EC 3.1.3.5). Catalysed by 5'/3'-nucleotidase: surE; 5'-nucleotidase / UDP-sugar diphosphatase: HB779_20260.
Nicotinamide D-ribonucleotide <=> NAD+. NAD+ + H2O <=> AMP + Nicotinamide D-ribonucleotide (R00103, EC 3.6.1.9). Catalysed by nucleoside triphosphate diphosphatase: mazG.
Nicotinamide D-ribonucleotide <=> NAD+. ATP + Nicotinamide D-ribonucleotide <=> Diphosphate + NAD+ (R00137, EC 2.7.7.18). Catalysed by nicotinate-nucleotide adenylyltransferase: HB779_03065.
Nicotinamide D-ribonucleotide <=> Nicotinate D-ribonucleotide. Nicotinamide D-ribonucleotide + H2O <=> Nicotinate D-ribonucleotide + Ammonia (R02322, EC 3.5.1.42). Catalysed by nicotinamide-nucleotide amidase: HB779_13650.
L-Rhamnose <=> L-Rhamnulose (R02437, EC 5.3.1.14). Catalysed by L-rhamnose isomerase / sugar isomerase: rhaI (HB779_00890).
2-Dehydro-3-deoxy-L-rhamnonate <=> 2,4-Diketo-3-deoxy-L-fuconate. 2-Dehydro-3-deoxy-L-rhamnonate + NAD+ <=> 2,4-Diketo-3-deoxy-L-fuconate + NADH + H+ (R11339, EC 1.1.1.401). Catalysed by 2-dehydro-3-deoxy-L-rhamnonate dehydrogenase (NAD+): HB779_05315.
Deoxycytidine <=> Deoxyuridine. Deoxycytidine + H2O <=> Deoxyuridine + Ammonia (R02485, EC 3.5.4.5). Catalysed by cytidine deaminase: HB779_05790.
Deoxyuridine <=> dUMP. ATP + Deoxyuridine <=> ADP + dUMP (R02099, EC 2.7.1.21). Catalysed by thymidine kinase: HB779_19575.
Deoxyuridine <=> dUMP. dUMP + H2O <=> Deoxyuridine + Orthophosphate (R02102, EC 3.1.3.5, 3.1.3.89). Catalysed by 5'/3'-nucleotidase: surE; 5'-nucleotidase: HB779_11665; 5'-nucleotidase / UDP-sugar diphosphatase: HB779_20260.
Deoxyuridine <=> Uracil. Deoxyuridine + Orthophosphate <=> Uracil + 2-Deoxy-D-ribose 1-phosphate (R02484, EC 2.4.2.4, 2.4.2.1). Catalysed by thymidine phosphorylase: deoA; purine-nucleoside phosphorylase: HB779_05795.
(R)-Lactaldehyde <=> Methylglyoxal. (R)-Lactaldehyde + NAD+ <=> Methylglyoxal + NADH + H+ (R02527, EC 1.1.1.79). Catalysed by glyoxylate/hydroxypyruvate reductase: HB779_07650.
(R)-S-Lactoylglutathione <=> Methylglyoxal. (R)-S-Lactoylglutathione <=> Glutathione + Methylglyoxal (R02530, EC 4.4.1.5). Catalysed by lactoylglutathione lyase: HB779_15190.
beta-D-Fructose 6-phosphate <=> alpha-D-Glucose 6-phosphate. alpha-D-Glucose 6-phosphate <=> beta-D-Fructose 6-phosphate (R02740, EC 5.3.1.9). Catalysed by glucose-6-phosphate isomerase: pgi.
2-Deoxy-D-ribose 1-phosphate <=> 2-Deoxy-D-ribose 5-phosphate (R02749, EC 5.4.2.7). Catalysed by phosphopentomutase: HB779_07555.
2-Deoxy-D-ribose 5-phosphate <=> D-Glyceraldehyde 3-phosphate. 2-Deoxy-D-ribose 5-phosphate <=> D-Glyceraldehyde 3-phosphate + Acetaldehyde (R01066, EC 4.1.2.4). Catalysed by deoxyribose-phosphate aldolase: deoC (HB779_22630).
2-Deoxy-D-ribose 5-phosphate <=> Deoxyribose. 2-Deoxy-D-ribose 5-phosphate + ADP <=> Deoxyribose + ATP (R02750, EC 2.7.1.15, 2.7.1.229). Catalysed by ribokinase: rbsK, HB779_24515.
3-Oxoacyl-[acyl-carrier protein] <=> (3R)-3-Hydroxyacyl-[acyl-carrier protein]. (3R)-3-Hydroxyacyl-[acyl-carrier protein] + NADP+ <=> 3-Oxoacyl-[acyl-carrier protein] + NADPH + H+ (R02767, EC 1.1.1.100). Catalysed by 3-oxoacyl-[acyl-carrier protein] reductase: HB779_00065, HB779_03605, HB779_08465, fabG, HB779_14380.
(3R)-3-Hydroxyacyl-[acyl-carrier protein] <=> trans-2,3-Dehydroacyl-[acyl-carrier protein]. (3R)-3-Hydroxyacyl-[acyl-carrier protein] <=> trans-2,3-Dehydroacyl-[acyl-carrier protein] + H2O (R10208, EC 4.2.1.59). Catalysed by 3-hydroxyacyl-[acyl-carrier protein] dehydratase / trans-2-decenoyl-[acyl-carrier protein] isomerase: fabA; 3-hydroxyacyl-[acyl-carrier-protein] dehydratase: fabZ.
UDP-N-acetylmuramoyl-L-alanine <=> UDP-N-acetylmuramoyl-L-alanyl-D-glutamate. ATP + UDP-N-acetylmuramoyl-L-alanine + D-Glutamate <=> ADP + Orthophosphate + UDP-N-acetylmuramoyl-L-alanyl-D-glutamate (R02783, EC 6.3.2.9). Catalysed by UDP-N-acetylmuramoylalanine--D-glutamate ligase: HB779_18465.
UDP-N-acetylmuramoyl-L-alanyl-gamma-D-glutamyl-L-lysine <=> UDPMurNAc(oyl-L-Ala-D-gamma-Glu-L-Lys-D-Ala-D-Ala). ATP + UDP-N-acetylmuramoyl-L-alanyl-gamma-D-glutamyl-L-lysine + D-Alanyl-D-alanine <=> ADP + Orthophosphate + UDPMurNAc(oyl-L-Ala-D-gamma-Glu-L-Lys-D-Ala-D-Ala) (R04573, EC 6.3.2.10). Catalysed by UDP-N-acetylmuramoyl-tripeptide--D-alanyl-D-alanine ligase: HB779_18475.
UDPMurNAc(oyl-L-Ala-D-gamma-Glu-L-Lys-D-Ala-D-Ala) <=> MurAc(oyl-L-Ala-D-gamma-Glu-L-Lys-D-Ala-D-Ala)-diphospho-undecaprenol. UDPMurNAc(oyl-L-Ala-D-gamma-Glu-L-Lys-D-Ala-D-Ala) + di-trans,poly-cis-Undecaprenyl phosphate <=> UMP + MurAc(oyl-L-Ala-D-gamma-Glu-L-Lys-D-Ala-D-Ala)-diphospho-undecaprenol (R05629, EC 2.7.8.13). Catalysed by phospho-N-acetylmuramoyl-pentapeptide-transferase: HB779_18470.
MurAc(oyl-L-Ala-D-gamma-Glu-L-Lys-D-Ala-D-Ala)-diphospho-undecaprenol <=> Undecaprenyl-diphospho-N-acetylmuramoyl-(N-acetylglucosamine)-L-alanyl-gamma-D-glutamyl-L-lysyl-D-alanyl-D-alanine. MurAc(oyl-L-Ala-D-gamma-Glu-L-Lys-D-Ala-D-Ala)-diphospho-undecaprenol + UDP-N-acetyl-alpha-D-glucosamine <=> Undecaprenyl-diphospho-N-acetylmuramoyl-(N-acetylglucosamine)-L-alanyl-gamma-D-glutamyl-L-lysyl-D-alanyl-D-alanine + UDP (R05662, EC 2.4.1.227). Catalysed by UDP-N-acetylglucosamine--N-acetylmuramyl-(pentapeptide) pyrophosphoryl-undecaprenol N-acetylglucosamine transferase: murG.
XTP <=> Xanthosine 5'-phosphate. XTP + H2O <=> Xanthosine 5'-phosphate + Diphosphate (R02720, EC 3.6.1.66). Catalysed by XTP/dITP diphosphohydrolase: rdgB.
Pantetheine <=> Pantetheine 4'-phosphate. ATP + Pantetheine <=> ADP + Pantetheine 4'-phosphate (R02971, EC 2.7.1.33). Catalysed by type I pantothenate kinase: HB779_04420.
UDP-N-acetylmuramoyl-L-alanine <=> UDP-N-acetylmuramate. ATP + UDP-N-acetylmuramate + L-Alanine <=> ADP + Orthophosphate + UDP-N-acetylmuramoyl-L-alanine (R03193, EC 6.3.2.8). Catalysed by UDP-N-acetylmuramate--alanine ligase: HB779_18450.
4-Trimethylammoniobutanal <=> 4-Trimethylammoniobutanoate. 4-Trimethylammoniobutanal + NAD+ + H2O <=> 4-Trimethylammoniobutanoate + NADH + H+ (R03283, EC 1.2.1.3). Catalysed by aldehyde dehydrogenase (NAD+): HB779_08460, HB779_13025, HB779_13180, HB779_22625.
2-Carboxy-2,5-dihydro-5-oxofuran-2-acetate <=> 3-Carboxy-cis,cis-muconate (R03307, EC 5.5.1.2). Catalysed by 3-carboxy-cis,cis-muconate cycloisomerase: HB779_22160.
3-Carboxy-cis,cis-muconate <=> 3,4-Dihydroxybenzoate. 3,4-Dihydroxybenzoate + Oxygen <=> 3-Carboxy-cis,cis-muconate (R01631, EC 1.13.11.3). Catalysed by protocatechuate 3,4-dioxygenase, alpha subunit: pcaG (HB779_22165); protocatechuate 3,4-dioxygenase, beta subunit: pcaH (HB779_22170).
2-Carboxy-2,5-dihydro-5-oxofuran-2-acetate <=> 2-Oxo-2,3-dihydrofuran-5-acetate. 2-Carboxy-2,5-dihydro-5-oxofuran-2-acetate <=> 2-Oxo-2,3-dihydrofuran-5-acetate + CO2 (R03470, EC 4.1.1.44). Catalysed by 4-carboxymuconolactone decarboxylase: pcaC (HB779_22175).
2',3'-Cyclic AMP <=> 3'-AMP. 2',3'-Cyclic AMP + H2O <=> 3'-AMP (R03537, EC 3.1.4.16). Catalysed by 2',3'-cyclic-nucleotide 2'-phosphodiesterase: HB779_02545.
3'-AMP <=> Adenosine. 3'-AMP + H2O <=> Adenosine + Orthophosphate (R01562, EC 3.1.3.6). Catalysed by 5'/3'-nucleotidase: surE.
2',3'-Cyclic UMP <=> 3'-UMP. 2',3'-Cyclic UMP + H2O <=> 3'-UMP (R03538, EC 3.1.4.16). Catalysed by 2',3'-cyclic-nucleotide 2'-phosphodiesterase: HB779_02545.
3'-UMP <=> Uridine. 3'-UMP + H2O <=> Uridine + Orthophosphate (R01877, EC 3.1.3.6). Catalysed by 5'/3'-nucleotidase: surE.
Carbamate <=> Carbamoyl phosphate. ATP + Carbamate <=> ADP + Carbamoyl phosphate (R01395, EC 6.3.5.5). Catalysed by carbamoyl-phosphate synthase large subunit: carB; carbamoyl-phosphate synthase small subunit: carA.
L-Selenocysteine <=> L-Alanine + Hydrogen selenide. L-Selenocysteine + Reduced acceptor <=> Hydrogen selenide + L-Alanine + Acceptor (R03599, EC 4.4.1.16). Catalysed by cysteine desulfurase / selenocysteine lyase: HB779_14950.
2-Dehydro-3-deoxy-L-fuconate <=> L-Fuconate. L-Fuconate <=> 2-Dehydro-3-deoxy-L-fuconate + H2O (R03688, EC 4.2.1.68). Catalysed by L-fuconate dehydratase: HB779_19950.
Phylloquinone <=> Phylloquinol. Phylloquinone + NADH + H+ <=> Phylloquinol + NAD+ (R03816, EC 1.6.5.2). Catalysed by NAD(P)H dehydrogenase (quinone): HB779_10925; NAD(P)H dehydrogenase (quinone): wrbA.
Glutaminyl-tRNA <=> L-Glutamyl-tRNA(Gln). Glutaminyl-tRNA + L-Glutamate + Orthophosphate + ADP <=> L-Glutamyl-tRNA(Gln) + L-Glutamine + ATP + H2O (R03905, EC 6.3.5.7). Catalysed by aspartyl-tRNA(Asn)/glutamyl-tRNA(Gln) amidotransferase subunit A: HB779_08350, gatA (HB779_15240); aspartyl-tRNA(Asn)/glutamyl-tRNA(Gln) amidotransferase subunit C: gatC (HB779_15250).
2',3'-Cyclic CMP <=> 3'-CMP. 2',3'-Cyclic CMP + H2O <=> 3'-CMP (R03929, EC 3.1.4.16). Catalysed by 2',3'-cyclic-nucleotide 2'-phosphodiesterase: HB779_02545.
3'-CMP <=> Cytidine. 3'-CMP + H2O <=> Cytidine + Orthophosphate (R02370, EC 3.1.3.6). Catalysed by 5'/3'-nucleotidase: surE.
2-Hydroxyglutarate <=> 2-Hydroxyglutaryl-CoA. Acetyl-CoA + 2-Hydroxyglutarate <=> Acetate + 2-Hydroxyglutaryl-CoA (R04000, EC 2.8.3.12). Catalysed by glutaconate CoA-transferase, subunit A: HB779_22210; glutaconate CoA-transferase, subunit B: HB779_22215.
3-Hydroxyisovaleryl-CoA <=> 3-Methylcrotonyl-CoA. 3-Hydroxyisovaleryl-CoA <=> 3-Methylcrotonyl-CoA + H2O (R04137, EC 4.2.1.17). Catalysed by enoyl-CoA hydratase: HB779_07545; 3-hydroxyacyl-CoA dehydrogenase / enoyl-CoA hydratase / 3-hydroxybutyryl-CoA epimerase: HB779_07995.
2-Aminoethylphosphonate <=> Phosphonoacetaldehyde. 2-Aminoethylphosphonate + Pyruvate <=> Phosphonoacetaldehyde + L-Alanine (R04152, EC 2.6.1.37). Catalysed by 2-aminoethylphosphonate-pyruvate transaminase: HB779_25175.
Globoside <=> alpha-D-Galactosyl-(1->4)-beta-D-galactosyl-(1->4)-beta-D-glucosyl-(1<->1)-ceramide. alpha-D-Galactosyl-(1->4)-beta-D-galactosyl-(1->4)-beta-D-glucosyl-(1<->1)-ceramide + N-Acetyl-D-galactosamine <=> Globoside + H2O (R04184, EC 3.2.1.52). Catalysed by hexosaminidase: HB779_24480.
alpha-D-Galactosyl-(1->4)-beta-D-galactosyl-(1->4)-beta-D-glucosyl-(1<->1)-ceramide <=> Lactosylceramide. alpha-D-Galactosyl-(1->4)-beta-D-galactosyl-(1->4)-beta-D-glucosyl-(1<->1)-ceramide + H2O <=> D-Galactose + Lactosylceramide (R03618, EC 3.2.1.22). Catalysed by alpha-galactosidase: HB779_20685, HB779_20710.
(2S,3S)-3-Hydroxy-2-methylbutanoyl-CoA <=> 2-Methylacetoacetyl-CoA. (2S,3S)-3-Hydroxy-2-methylbutanoyl-CoA + NAD+ <=> 2-Methylacetoacetyl-CoA + NADH + H+ (R04203, EC 1.1.1.35). Catalysed by 3-hydroxyacyl-CoA dehydrogenase / enoyl-CoA hydratase / 3-hydroxybutyryl-CoA epimerase: HB779_07995.
(2S,3S)-3-Hydroxy-2-methylbutanoyl-CoA <=> 2-Methylbut-2-enoyl-CoA. (2S,3S)-3-Hydroxy-2-methylbutanoyl-CoA <=> 2-Methylbut-2-enoyl-CoA + H2O (R04204, EC 4.2.1.17). Catalysed by enoyl-CoA hydratase: HB779_07545; 3-hydroxyacyl-CoA dehydrogenase / enoyl-CoA hydratase / 3-hydroxybutyryl-CoA epimerase: HB779_07995.
2-Methylbut-2-enoyl-CoA <=> (S)-2-Methylbutanoyl-CoA. (S)-2-Methylbutanoyl-CoA + Acceptor <=> 2-Methylbut-2-enoyl-CoA + Reduced acceptor (R03172, EC 1.3.8.7). Catalysed by acyl-CoA dehydrogenase: HB779_00185, HB779_00560, HB779_13110.
O-1-Alk-1-enyl-2-acyl-sn-glycero-3-phosphoethanolamine <=> 1-Alkenyl-2-acylglycerol. O-1-Alk-1-enyl-2-acyl-sn-glycero-3-phosphoethanolamine + H2O <=> 1-Alkenyl-2-acylglycerol + Ethanolamine phosphate (R07381, EC 3.1.4.3). Catalysed by phospholipase C: HB779_21260.
N-Acetyl-D-galactosaminyl-(N-acetylneuraminyl)-D-galactosyl-D-glucosylceramide <=> GM3. N-Acetyl-D-galactosaminyl-(N-acetylneuraminyl)-D-galactosyl-D-glucosylceramide + H2O <=> GM3 + N-Acetyl-D-galactosamine (R04586, EC 3.2.1.52). Catalysed by hexosaminidase: HB779_24480.
Phenylpropanoate <=> cis-3-(Carboxy-ethyl)-3,5-cyclo-hexadiene-1,2-diol. Phenylpropanoate + Oxygen + NADH + H+ <=> cis-3-(Carboxy-ethyl)-3,5-cyclo-hexadiene-1,2-diol + NAD+ (R06782, EC 1.14.12.19). Catalysed by 3-phenylpropionate/trans-cinnamate dioxygenase ferredoxin reductase component: HB779_19925.
5-Hydroxyindoleacetaldehyde <=> 5-Hydroxyindoleacetate. 5-Hydroxyindoleacetaldehyde + NAD+ + H2O <=> 5-Hydroxyindoleacetate + H+ + NADH (R04903, EC 1.2.1.3). Catalysed by aldehyde dehydrogenase (NAD+): HB779_08460, HB779_13025, HB779_13180, HB779_22625.
L-Selenocystathionine <=> Selenohomocysteine. L-Selenocystathionine + H2O <=> Selenohomocysteine + Ammonia + Pyruvate (R04941, EC 4.4.1.13). Catalysed by cysteine-S-conjugate beta-lyase: HB779_12265.
Selenohomocysteine <=> L-Selenomethionine. Selenohomocysteine + 5-Methyltetrahydropteroyltri-L-glutamate <=> L-Selenomethionine + Tetrahydropteroyltri-L-glutamate (R09365, EC 2.1.1.13). Catalysed by 5-methyltetrahydrofolate--homocysteine methyltransferase: bmt, HB779_17905, metH.
L-Selenomethionine <=> Methaneselenol. L-Selenomethionine + H2O <=> Methaneselenol + Ammonia + 2-Oxobutanoate (R04770, EC 4.4.1.11). Catalysed by methionine-gamma-lyase: HB779_09985.
GA2 <=> Lactosylceramide. GA2 + H2O <=> Lactosylceramide + N-Acetyl-D-galactosamine (R03492, EC 3.2.1.52). Catalysed by hexosaminidase: HB779_24480.
2',3'-Cyclic GMP <=> Guanosine 3'-phosphate. 2',3'-Cyclic GMP + H2O <=> Guanosine 3'-phosphate (R05135, EC 3.1.4.16). Catalysed by 2',3'-cyclic-nucleotide 2'-phosphodiesterase: HB779_02545.
Guanosine 3'-phosphate <=> Guanosine. Guanosine 3'-phosphate + H2O <=> Guanosine + Orthophosphate (R02148, EC 3.1.3.6). Catalysed by 5'/3'-nucleotidase: surE.
trans-3-Chloroacrylic acid <=> trans-3-Chloroallyl aldehyde. trans-3-Chloroallyl aldehyde + H2O <=> trans-3-Chloroacrylic acid + 2 H+ (R05237, EC 1.2.1.3). Catalysed by aldehyde dehydrogenase (NAD+): HB779_08460, HB779_13025, HB779_13180, HB779_22625.
trans-3-Chloroallyl aldehyde <=> trans-3-Chloro-2-propene-1-ol. trans-3-Chloro-2-propene-1-ol + NAD+ <=> trans-3-Chloroallyl aldehyde + NADH + H+ (R05233, EC 1.1.1.1). Catalysed by alcohol dehydrogenase: HB779_04815, HB779_17645; S-(hydroxymethyl)glutathione dehydrogenase / alcohol dehydrogenase: HB779_06640; alcohol dehydrogenase, propanol-preferring: adhP.
cis-3-Chloroacrylic acid <=> cis-3-Chloroallyl aldehyde. cis-3-Chloroallyl aldehyde + H2O <=> cis-3-Chloroacrylic acid + 2 H+ (R05238, EC 1.2.1.3). Catalysed by aldehyde dehydrogenase (NAD+): HB779_08460, HB779_13025, HB779_13180, HB779_22625.
cis-3-Chloroallyl aldehyde <=> cis-3-Chloro-2-propene-1-ol. cis-3-Chloro-2-propene-1-ol + NAD+ <=> cis-3-Chloroallyl aldehyde + NADH + H+ (R05234, EC 1.1.1.1). Catalysed by alcohol dehydrogenase: HB779_04815, HB779_17645; S-(hydroxymethyl)glutathione dehydrogenase / alcohol dehydrogenase: HB779_06640; alcohol dehydrogenase, propanol-preferring: adhP.
Chloroacetic acid <=> Chloroacetaldehyde. Chloroacetaldehyde + NAD+ + H2O <=> Chloroacetic acid + NADH + H+ (R05286, EC 1.2.1.3). Catalysed by aldehyde dehydrogenase (NAD+): HB779_08460, HB779_13025, HB779_13180, HB779_22625.
Chloroacetic acid <=> Glycolate. Chloroacetic acid + H2O <=> Glycolate + Hydrochloric acid (R05287, EC 3.8.1.2, 3.8.1.3). Catalysed by 2-haloacid dehalogenase: HB779_10160; haloacetate dehalogenase: HB779_07075.
cis-2-Chloro-4-carboxymethylenebut-2-en-1,4-olide <=> 2-Chloromaleylacetate. cis-2-Chloro-4-carboxymethylenebut-2-en-1,4-olide + H2O <=> 2-Chloromaleylacetate (R05511, EC 3.1.1.45). Catalysed by carboxymethylenebutenolidase: HB779_18300.
4-Chlorocatechol <=> 5-Chloro-2-hydroxymuconic semialdehyde. 4-Chlorocatechol + Oxygen <=> 5-Chloro-2-hydroxymuconic semialdehyde (R05406, EC 1.13.11.2). Catalysed by catechol 2,3-dioxygenase: HB779_16655.
Biuret <=> Urea-1-carboxylate. Biuret + H2O <=> Urea-1-carboxylate + Ammonia (R05563, EC 3.5.1.84). Catalysed by biuret amidohydrolase: HB779_15405.
Cobalt-precorrin 3 <=> Cobalt-precorrin 4. Cobalt-precorrin 3 + S-Adenosyl-L-methionine <=> Cobalt-precorrin 4 + S-Adenosyl-L-homocysteine (R05809, EC 2.1.1.131). Catalysed by precorrin-3B C17-methyltransferase / cobalt-factor III methyltransferase: HB779_17730; cobalt-precorrin 5A hydrolase / cobalt-factor III methyltransferase / precorrin-3B C17-methyltransferase: cobJ.
D-Sorbitol <=> Sorbitol 6-phosphate. Protein N(pi)-phospho-L-histidine + D-Sorbitol <=> Protein histidine + Sorbitol 6-phosphate (R05820, EC 2.7.1.198). Catalysed by glucitol/sorbitol PTS system EIIA component: HB779_18900; glucitol/sorbitol PTS system EIIB component: HB779_18905.
L-Allothreonine <=> Glycine. L-Allothreonine <=> Glycine + Acetaldehyde (R06171, EC 4.1.2.48). Catalysed by threonine aldolase: HB779_20320.
(R,R)-Tartaric acid <=> 2-Hydroxy-3-oxosuccinate. (R,R)-Tartaric acid + NAD+ <=> 2-Hydroxy-3-oxosuccinate + NADH + H+ (R06180, EC 1.1.1.93). Catalysed by tartrate dehydrogenase/decarboxylase / D-malate dehydrogenase: HB779_22500.
4-Fluoromuconolactone <=> 2-Maleylacetate. 4-Fluoromuconolactone + H2O <=> 2-Maleylacetate + Hydrofluoric acid (R08121, EC 3.1.1.45). Catalysed by carboxymethylenebutenolidase: HB779_18300.
1D-chiro-Inositol <=> 1-Keto-D-chiro-inositol. 1D-chiro-Inositol + NAD+ <=> 1-Keto-D-chiro-inositol + NADH + H+ (R09951, EC 1.1.1.369). Catalysed by myo-inositol 2-dehydrogenase / D-chiro-inositol 1-dehydrogenase: iolG.
1-Keto-D-chiro-inositol <=> 2,4,6/3,5-Pentahydroxycyclohexanone (R09952, EC 5.3.99.11). Catalysed by 2-keto-myo-inositol isomerase: HB779_19905.
2-Dehydro-3-deoxy-L-fuconate <=> 2,4-Diketo-3-deoxy-L-fuconate. 2-Dehydro-3-deoxy-L-fuconate + NAD+ <=> 2,4-Diketo-3-deoxy-L-fuconate + NADH + H+ (R10690, EC 1.1.1.434). Catalysed by 2-dehydro-3-deoxy-L-fuconate 4-dehydrogenase: HB779_19960.
(S)-2-Aminobutanoate <=> 2-Oxobutanoate. (S)-2-Aminobutanoate + 2-Oxoglutarate <=> 2-Oxobutanoate + L-Glutamate (R10991, EC 2.6.1.42). Catalysed by branched-chain amino acid aminotransferase: HB779_10905, HB779_19275.
(S)-2-Aminobutanoate <=> gamma-L-Glutamyl-L-2-aminobutyrate. ATP + L-Glutamate + (S)-2-Aminobutanoate <=> ADP + Orthophosphate + gamma-L-Glutamyl-L-2-aminobutyrate (R10993, EC 6.3.2.2). Catalysed by glutamate---cysteine ligase: HB779_08620.
gamma-L-Glutamyl-L-2-aminobutyrate <=> Ophthalmate. ATP + gamma-L-Glutamyl-L-2-aminobutyrate + Glycine <=> ADP + Orthophosphate + Ophthalmate (R10994, EC 6.3.2.3). Catalysed by glutathione synthase: gshB.
H. pylori KDO2-lipid IVA <=> Stearoyl-KDO2-lipid IVA. Octadecanoyl-[acyl-carrier protein] + H. pylori KDO2-lipid IVA <=> Stearoyl-KDO2-lipid IVA + Acyl-carrier protein (R12193, EC 2.3.1.-). Catalysed by Kdo2-lipid IVA lauroyltransferase/acyltransferase: HB779_17650.
Acyl-[acyl-carrier protein] <=> Acyl phosphate. Acyl-[acyl-carrier protein] + Orthophosphate <=> Acyl phosphate + Acyl-carrier protein (R12240, EC 2.3.1.274). Catalysed by phosphate acyltransferase: plsX (HB779_12455).
Acyl-[acyl-carrier protein] + Malonyl-[acyl-carrier protein] <=> 3-Oxoacyl-[acyl-carrier protein] + CO2 + Acyl-carrier protein (R02768, EC 2.3.1.179, 2.3.1.41). Catalysed by 3-oxoacyl-[acyl-carrier-protein] synthase I: fabB; 3-oxoacyl-[acyl-carrier-protein] synthase II: fabF, HB779_17635.

## Other genes on the map
petA (HB779_19400): ubiquinol-cytochrome c reductase iron-sulfur subunit [K00411; EC 7.1.1.8]
cydX (HB779_22040): cytochrome bd-I oxidase subunit CydX [K00424; EC 7.1.1.7]
HB779_03395: F0F1 ATP synthase subunit alpha [K02111; EC 7.1.2.2, 7.2.2.1]
atpD (HB779_03385): F0F1 ATP synthase subunit beta [K02112; EC 7.1.2.2, 7.2.2.1]
ctaD (HB779_10055): cytochrome c oxidase subunit I [K02274; EC 7.1.1.9]
coxB (HB779_10050): cytochrome c oxidase subunit II [K02275; EC 7.1.1.9]
HB779_10075: cytochrome c oxidase subunit 3 [K02276; EC 7.1.1.9]
cyoC (HB779_24340): cytochrome o ubiquinol oxidase subunit III [K02299]
cyoD (HB779_24345): cytochrome o ubiquinol oxidase subunit IV [K02300]
HB779_10445: ribose ABC transporter [K02431; EC 5.1.3.29]
HB779_23805: transporter [K02431; EC 5.1.3.29]
HB779_10170: O-antigen ligase family protein [K02847; EC 2.4.99.26]
HB779_09890: penicillin-binding protein 2 [K03587; EC 3.4.16.4]
HB779_18485: penicillin-binding protein 2 [K03587; EC 3.4.16.4]
mtgA (HB779_02940): monofunctional biosynthetic peptidoglycan transglycosylase [K03814; EC 2.4.99.28]
HB779_14485: NAD(P)/FAD-dependent oxidoreductase [K03885; EC 1.6.5.9]
HB779_06230: penicillin-binding protein [K05366; EC 2.4.99.28, 3.4.16.4]
HB779_11080: penicillin-binding protein 1A [K05366; EC 2.4.99.28, 3.4.16.4]
HB779_15330: penicillin-binding protein 1A [K05366; EC 2.4.99.28, 3.4.16.4]
pbpC (HB779_09015): penicillin-binding protein 1C [K05367; EC 2.4.99.28]
HB779_14025: D-alanyl-D-alanine carboxypeptidase [K07258; EC 3.4.16.4]

## Modules complete in this genome
Valine/isoleucine biosynthesis, pyruvate => valine / 2-oxobutanoate => isoleucine (M00019)
Cysteine biosynthesis, serine => cysteine (M00021)
Tryptophan biosynthesis, chorismate => tryptophan (M00023)
Histidine biosynthesis, PRPP => histidine (M00026)
Ornithine biosynthesis, glutamate => ornithine (M00028)
Pyrimidine degradation, uracil => beta-alanine, thymine => 3-aminoisobutanoate (M00046)
De novo purine biosynthesis, PRPP + glutamine => IMP (M00048)
Adenine ribonucleotide biosynthesis, IMP => ADP,ATP (M00049)
Guanine ribonucleotide biosynthesis, IMP => GDP,GTP (M00050)
Polyamine biosynthesis, arginine => ornithine => putrescine (M00134)
Deoxyribonucleotide biosynthesis, ADP/GDP/CDP/UDP => dATP/dGTP/dCTP/dUTP (M00053)
beta-Oxidation, acyl-CoA synthesis (M00086)
Glucuronate degradation, glucuronate => pyruvate + glyceraldehyde-3P (M00061)
C1-unit interconversion, prokaryotes (M00140)
Cytochrome bd ubiquinol oxidase (M00153)
Histidine degradation, histidine => N-formiminoglutamate => glutamate (M00045)
NADH:quinone oxidoreductase, prokaryotes (M00144)
Succinate dehydrogenase, prokaryotes (M00149)
Citrate cycle, first carbon oxidation, oxaloacetate => 2-oxoglutarate (M00010)
Citrate cycle, second carbon oxidation, 2-oxoglutarate => oxaloacetate (M00011)
Glyoxylate cycle (M00012)
Glycolysis, core module involving three-carbon compounds (M00002)
Gluconeogenesis, oxaloacetate => fructose-6P (M00003)
Pentose phosphate pathway (Pentose phosphate cycle) (M00004)
PRPP biosynthesis, ribose-5P => PRPP (M00005)
Pentose phosphate pathway, oxidative phase, glucose-6P => ribulose-5P (M00006)
Glycolysis (Embden-Meyerhof pathway), glucose => pyruvate (M00001)
NAD biosynthesis, aspartate => quinolinate => NAD (M00115)
Glutathione biosynthesis, glutamate => glutathione (M00118)
Pentose phosphate pathway, non-oxidative phase, fructose-6P => ribose-5P (M00007)
Entner-Doudoroff pathway, glucose-6P => glyceraldehyde-3P + pyruvate (M00008)
Citrate cycle (TCA cycle, Krebs cycle) (M00009)
Proline biosynthesis, glutamate => proline (M00015)
Coenzyme A biosynthesis, pantothenate => CoA (M00120)
Biotin biosynthesis, pimeloyl-ACP/CoA => biotin (M00123)
Propanoyl-CoA metabolism, propanoyl-CoA => succinyl-CoA (M00741)
Cytochrome bc1 complex respiratory unit (M00151)
Cytochrome c oxidase, prokaryotes (M00155)
UDP-Glc biosynthesis, Glc => UDP-Glc (M00549)
Betaine biosynthesis, choline => betaine (M00555)
Glycine cleavage system (M00621)
Assimilatory nitrate reduction, nitrate => ammonia (M00531)
Isoleucine biosynthesis, threonine => 2-oxobutanoate => isoleucine (M00570)
F-type ATPase, prokaryotes and chloroplasts (M00157)
Leucine biosynthesis, 2-oxoisovalerate => 2-oxoisocaproate (M00432)
Fatty acid biosynthesis, elongation (M00083)
Pyruvate oxidation, pyruvate => acetyl-CoA (M00307)
Phosphatidylcholine (PC) biosynthesis, PE => PC (M00091)
CAM (Crassulacean acid metabolism), light (M00169)
Arginine biosynthesis, ornithine => arginine (M00844)
dTDP-L-Rha biosynthesis, Glc-1P => dTDP-L-Rha (M00793)
Lipoic acid biosynthesis, plants and bacteria, octanoyl-ACP => dihydrolipoyl-E2/H (M00881)
Pyrimidine deoxyribonucleotide biosynthesis, UDP => dTTP (M00938)
Betaine degradation, bacteria, betaine => pyruvate (M00975)
Proline degradation, proline => glutamate (M00970)
Guanine ribonucleotide degradation, GMP => Urate (M00959)
UDP-GlcNAc biosynthesis, prokaryotes, Fru-6P => UDP-GlcNAc (M00909)
Adenine ribonucleotide degradation, AMP => Urate (M00958)
Ectoine degradation, ectoine => aspartate (M00919)
UDP-MurNAc biosynthesis, Fru-6P => UDP-MurNAc (M00995)
PreQ1 biosynthesis, GTP => 7-Aminomethyl-7-deazaguanine (M00988)
UDP-GlcA/GalA biosynthesis, UDP-Glc => UDP-GlcA => UDP-GalA (M00999)

## Related pathways
Glycolysis / Gluconeogenesis; Citrate cycle (TCA cycle); Pentose phosphate pathway; Pentose and glucuronate interconversions; Fructose and mannose metabolism; Galactose metabolism; Ascorbate and aldarate metabolism; Fatty acid biosynthesis; Fatty acid degradation; Mycolic acid biosynthesis; Ubiquinone and other terpenoid-quinone biosynthesis; Oxidative phosphorylation; Arginine biosynthesis; Purine metabolism; Pyrimidine metabolism; Alanine, aspartate and glutamate metabolism; Glycine, serine and threonine metabolism; Monobactam biosynthesis; Cysteine and methionine metabolism; Valine, leucine and isoleucine degradation; Valine, leucine and isoleucine biosynthesis; Lysine biosynthesis; Lysine degradation; Arginine and proline metabolism; Carbapenem biosynthesis; Histidine metabolism; Tyrosine metabolism; Phenylalanine metabolism; Chlorocyclohexane and chlorobenzene degradation; Benzoate degradation; Tryptophan metabolism; Phenylalanine, tyrosine and tryptophan biosynthesis; Novobiocin biosynthesis; Phenazine biosynthesis; beta-Alanine metabolism; Taurine and hypotaurine metabolism; Phosphonate and phosphinate metabolism; Selenocompound metabolism; Cyanoamino acid metabolism; D-Amino acid metabolism; Glutathione metabolism; Starch and sucrose metabolism; Other glycan degradation; Amino sugar and nucleotide sugar metabolism; Streptomycin biosynthesis; Polyketide sugar unit biosynthesis; Acarbose and validamycin biosynthesis; Lipopolysaccharide biosynthesis; Biosynthesis of various nucleotide sugars; Exopolysaccharide biosynthesis; Peptidoglycan biosynthesis; Teichoic acid biosynthesis; Glycerolipid metabolism; Inositol phosphate metabolism; Glycerophospholipid metabolism; Sulfoquinovose metabolism; Sphingolipid metabolism; Pyruvate metabolism; Xylene degradation; Chloroalkane and chloroalkene degradation; Naphthalene degradation; Aminobenzoate degradation; Glyoxylate and dicarboxylate metabolism; Nitrotoluene degradation; Propanoate metabolism; Styrene degradation; Butanoate metabolism; C5-Branched dibasic acid metabolism; One carbon pool by folate; Methane metabolism; Carbon fixation by Calvin cycle; Other carbon fixation pathways; Thiamine metabolism; Riboflavin metabolism; Vitamin B6 metabolism; Nicotinate and nicotinamide metabolism; Pantothenate and CoA biosynthesis; Biotin metabolism; Lipoic acid metabolism; Folate biosynthesis; Porphyrin metabolism; Terpenoid backbone biosynthesis; Carotenoid biosynthesis; Pinene, camphor and geraniol degradation; Nitrogen metabolism; Sulfur metabolism; Caprolactam degradation; Biosynthesis of various siderophores; Biosynthesis of various antibiotics; Biosynthesis of various plant secondary metabolites; Biosynthesis of unsaturated fatty acids
